1496.3068.PATRIC.KEGGprot.bhi (csbl/cdifficile_diet_interactions): Pyruvate metabolism
Organism: an organism or community that the file does not name
9 reactions and 25 genes.
The model file names no subsystems; reactions are grouped by the subsystem or pathway that their identifiers have in BiGG, VMH, KEGG or MetaCyc, so a group may be only a fragment of its pathway.
The model names genes by KEGG entries, such as ckl:CKL_3322. These are probably homologs, not this organism's own genes.

1. Glyoxalase Ii (rxn33079_c), EC 3.1.2.6
   (R)-S-Lactoylglutathione + H2O <=> D-Lactate + GSH + H+  (cytosol)
   Genes: ckl:CKL_3322 or roc:HF520_14930 or haxi:HAALTHF_35130n or cck:Ccar_10345 or paej:H70737_11670 or vpn:A21D_01442 or cdf:CD630_27420 or asul:DFR86_10350 or hals:D7D81_11320

2. (R)-S-Lactoylglutathione methylglyoxal-lyase (isomerizing) (rxn38132_c), EC 4.4.1.5
   (R)-S-Lactoylglutathione <=> 2-Oxopropanal + GSH  (cytosol)
   Genes: blon:BLIJ_0295 or cdf:CD630_11340 or pdc:CDIF630_03933 or efc:EFAU004_01644 or pdu:PDUR_27595

3. D-Lactate Dehydrogenase (rxn34235_c), EC 1.1.1.28
   NAD + D-Lactate <=> NADH + Pyruvate + H+  (cytosol)
   Genes: cdf:CD630_03940

4. Pyruvate Formate Lyase (rxn34258_c), EC 2.3.1.54
   CoA + Pyruvate <=> Acetyl-CoA + Formate  (cytosol)
   Genes: cazo:G3A45_10220 or cdf:CD630_07590 or cno:NT01CX_0385 or dhy:DESAM_21113 or pca:Pcar_1397

5. NTP:pyruvate O2-phosphotransferase (rxn01667_c), EC 2.7.1.40
   NTP + Pyruvate <=> NDP + Phosphoenolpyruvate + H+  (cytosol)
   Genes: cdc:CD196_3170

6. ATP:pyruvate, water phosphotransferase (rxn33266_c), EC 2.7.9.2
   H2O + ATP + Pyruvate => Phosphate + AMP + Phosphoenolpyruvate + 3 H+  (cytosol)
   Genes: mig:Metig_0773

7. Ppdk (rxn20655_c), EC 2.7.9.1
   ATP + Phosphate + Pyruvate => PPi + AMP + Phosphoenolpyruvate + 2 H+  (cytosol)
   Genes: cdc:CD196_2254

8. 'malic' enzyme (rxn37872_c), EC 1.1.1.38, 1.1.1.39
   NAD + L-Malate <=> NADH + CO2 + Pyruvate  (cytosol)
   Genes: pdc:CDIF630_01141

9. Lactate Racemase (rxn01057_c), EC 5.1.2.1
   L-Lactate <=> D-Lactate  (cytosol)
   Genes: cdf:CD630_11700

Genes: ckl:CKL_3322, roc:HF520_14930, haxi:HAALTHF_35130n, cck:Ccar_10345, paej:H70737_11670, vpn:A21D_01442, cdf:CD630_27420, asul:DFR86_10350, hals:D7D81_11320, cazo:G3A45_10220, cdf:CD630_07590, cno:NT01CX_0385, dhy:DESAM_21113, pca:Pcar_1397, blon:BLIJ_0295, cdf:CD630_11340, pdc:CDIF630_03933, efc:EFAU004_01644, pdu:PDUR_27595, cdc:CD196_3170, mig:Metig_0773, cdf:CD630_03940, cdc:CD196_2254, pdc:CDIF630_01141, cdf:CD630_11700